Alcanivorax-pacificus (paromita98/RECONSTRUCTION-OF-GENOME-SCALE-METABOLIC-MODEL): phosphate acquisition
Organism: Isoalcanivorax pacificus
5 reactions.

1. NADP+ 2'-phosphohydrolase, EC 3.1.3.2
   H2O + NADP → Phosphate + NAD  (cytosol)
   KEGG R00118; MetaNetX MNXR101798

2. Riboflavin-5-phosphate phosphohydrolase (acid optimum), EC 3.1.3.2
   H2O + FMN → Phosphate + Riboflavin  (cytosol)
   KEGG R00548; MetaNetX MNXR95393

3. Glycerone phosphate phosphohydrolase (alkaline optimum), EC 3.1.3.1
   H2O + Glycerone-phosphate → Phosphate + Glycerone  (cytosol)
   KEGG R01010; MetaNetX MNXR95764

4. thiamin monophosphate phosphohydrolase, EC 3.1.3.1
   H2O + Thiamine phosphate → Phosphate + Thiamin  (cytosol)
   KEGG R02135; MetaNetX MNXR104823

5. 4-Nitrophenyl phosphate phosphohydrolase, EC 3.1.3.1
   H2O + 4-Nitrophenyl phosphate → Phosphate + PNP  (cytosol)
   KEGG R03024; MetaNetX MNXR107896